Pathway: Metabolic pathways - Niallia sp. Man26 (part 3 of 4)
KEGG pathway nil01100
Organism: Niallia sp. Man26 (Prokaryotes > Bacteria > Bacilli > Niallia)
Derived from the reference map by orthology, which does not show that the pathway is active here.
Only part of this genome's gene assignments is listed here.

[Fatty acid biosynthesis, initiation (module M00082, partly present)]
(4) Acetyl-[acyl-carrier protein] + Malonyl-[acyl-carrier protein] <=> Acetoacetyl-[acp]. Reaction R04355 (fabF), as in step 1 of module M00083.

[Guanine ribonucleotide degradation, GMP => Urate (module M00959, partly present)]
(1) GMP <=> Guanosine. Reaction R01227.
(2) Guanosine <=> Guanine. Guanosine + Orthophosphate <=> Guanine + alpha-D-Ribose 1-phosphate (R02147, EC 2.4.2.1). Catalysed by purine-nucleoside phosphorylase: L8T27_012810; purine-nucleoside phosphorylase: deoD (L8T27_011885); purine-nucleoside/S-methyl-5'-thioadenosine phosphorylase / adenosine deaminase: pgeF (L8T27_006710).
(3) Guanine <=> Xanthine. Guanine + H2O <=> Xanthine + Ammonia (R01676, EC 3.5.4.3). Catalysed by guanine deaminase: guaD (L8T27_022840).
(4) Xanthine <=> Urate. Xanthine + NAD+ + H2O <=> Urate + NADH + H+ (R02103, EC 1.17.1.4). Catalysed by xanthine dehydrogenase iron-sulfur-binding subunit: L8T27_009405.

[Methionine degradation (module M00035, partly present)]
(1) L-Methionine <=> S-Adenosyl-L-methionine. Orthophosphate + Diphosphate + S-Adenosyl-L-methionine <=> ATP + L-Methionine + H2O (R00177, EC 2.5.1.6). Catalysed by S-adenosylmethionine synthetase: metK (L8T27_015190).
(2) S-Adenosyl-L-methionine <=> S-Adenosyl-L-homocysteine. S-Adenosyl-L-methionine + DNA cytosine <=> S-Adenosyl-L-homocysteine + 5-Methylcytosine in DNA (R04858, EC 2.1.1.37). Catalysed by DNA (cytosine-5)-methyltransferase 1: dcm (L8T27_027095).
(3) S-Adenosyl-L-homocysteine <=> L-Homocysteine. Reaction R00192.
(4) L-Serine + L-Homocysteine <=> L-Cystathionine. Reaction R01290.

[Acylglycerol degradation (module M00098, partly present)]
(1) Triacylglycerol <=> 1,2-Diacyl-sn-glycerol. Triacylglycerol + H2O <=> 1,2-Diacyl-sn-glycerol + Fatty acid (R02250, EC 3.1.1.3). Catalysed by triacylglycerol lipase: L8T27_021280.
(2) 1,2-Diacyl-sn-glycerol <=> 1-Acylglycerol. 1,2-Diacyl-sn-glycerol + H2O <=> 1-Acylglycerol + Fatty acid (R02687, EC 3.1.1.3). Catalysed by triacylglycerol lipase: L8T27_021280.
(3) 1-Acylglycerol <=> Glycerol. Reaction R01351.

[Further reactions]
* (S)-3-Hydroxyhexadecanoyl-CoA <=> 3-Oxopalmitoyl-CoA. (S)-3-Hydroxyhexadecanoyl-CoA + NAD+ <=> 3-Oxopalmitoyl-CoA + NADH + H+ (R04737, EC 1.1.1.35). Catalysed by 3-hydroxyacyl-CoA dehydrogenase: L8T27_015910.
* (S)-3-Hydroxytetradecanoyl-CoA <=> 3-Oxotetradecanoyl-CoA. (S)-3-Hydroxytetradecanoyl-CoA + NAD+ <=> 3-Oxotetradecanoyl-CoA + NADH (R04739, EC 1.1.1.35). Catalysed by 3-hydroxyacyl-CoA dehydrogenase: L8T27_015910.
* (S)-3-Hydroxydodecanoyl-CoA <=> 3-Oxododecanoyl-CoA. (S)-3-Hydroxydodecanoyl-CoA + NAD+ <=> 3-Oxododecanoyl-CoA + NADH + H+ (R04741, EC 1.1.1.35). Catalysed by 3-hydroxyacyl-CoA dehydrogenase: L8T27_015910.
* (S)-Hydroxydecanoyl-CoA <=> 3-Oxodecanoyl-CoA. (S)-Hydroxydecanoyl-CoA + NAD+ <=> 3-Oxodecanoyl-CoA + NADH + H+ (R04743, EC 1.1.1.35). Catalysed by 3-hydroxyacyl-CoA dehydrogenase: L8T27_015910.
* (S)-3-Hydroxyoctanoyl-CoA <=> 3-Oxooctanoyl-CoA. (S)-3-Hydroxyoctanoyl-CoA + NAD+ <=> 3-Oxooctanoyl-CoA + NADH + H+ (R04745, EC 1.1.1.35). Catalysed by 3-hydroxyacyl-CoA dehydrogenase: L8T27_015910.
* (S)-Hydroxyhexanoyl-CoA <=> 3-Oxohexanoyl-CoA. (S)-Hydroxyhexanoyl-CoA + NAD+ <=> 3-Oxohexanoyl-CoA + NADH + H+ (R04748, EC 1.1.1.35). Catalysed by 3-hydroxyacyl-CoA dehydrogenase: L8T27_015910.
* (S)-3-Hydroxybutanoyl-CoA <=> Acetoacetyl-CoA. (S)-3-Hydroxybutanoyl-CoA + NAD+ <=> Acetoacetyl-CoA + NADH + H+ (R01975, EC 1.1.1.35). Catalysed by 3-hydroxyacyl-CoA dehydrogenase: L8T27_015910.
* Acetaldehyde <=> Acetyl-CoA. Acetaldehyde + CoA + NAD+ <=> Acetyl-CoA + NADH + H+ (R00228, EC 1.2.1.10). Catalysed by acetaldehyde dehydrogenase / alcohol dehydrogenase: adhE (L8T27_016580).
* Phosphoenolpyruvate <=> Oxaloacetate. Orthophosphate + Oxaloacetate <=> H2O + Phosphoenolpyruvate + CO2 (R00345, EC 4.1.1.31). Catalysed by phosphoenolpyruvate carboxylase: ppc (L8T27_010645).
* 2-Oxoglutarate <=> L-Glutamate. L-Glutamate + NADP+ + H2O <=> 2-Oxoglutarate + Ammonia + NADPH + H+ (R00248, EC 1.4.1.13, 1.4.1.4). Catalysed by glutamate dehydrogenase (NADP+): gdhA (L8T27_008595); glutamate synthase (NADPH) large chain: gltB (L8T27_009490).
* 7,8-Dihydroneopterin <=> 6-(Hydroxymethyl)-7,8-dihydropterin. 7,8-Dihydroneopterin <=> Glycolaldehyde + 6-(Hydroxymethyl)-7,8-dihydropterin (R03504, EC 4.1.2.25). Catalysed by 7,8-dihydroneopterin aldolase/epimerase/oxygenase: folB (L8T27_000450).
* 6-(Hydroxymethyl)-7,8-dihydropterin <=> 6-Hydroxymethyl-7,8-dihydropterin diphosphate. ATP + 6-(Hydroxymethyl)-7,8-dihydropterin <=> AMP + 6-Hydroxymethyl-7,8-dihydropterin diphosphate (R03503, EC 2.7.6.3). Catalysed by 2-amino-4-hydroxy-6-hydroxymethyldihydropteridine diphosphokinase: folK (L8T27_000455).
* 6-(Hydroxymethyl)-7,8-dihydropterin <=> Dihydropteroate. 6-(Hydroxymethyl)-7,8-dihydropterin + 4-Aminobenzoate <=> Dihydropteroate + H2O (R03066, EC 2.5.1.15). Catalysed by dihydropteroate synthase: folP (L8T27_000445).
* 6-Hydroxymethyl-7,8-dihydropterin diphosphate <=> Dihydropteroate. 6-Hydroxymethyl-7,8-dihydropterin diphosphate + 4-Aminobenzoate <=> Diphosphate + Dihydropteroate (R03067, EC 2.5.1.15). Catalysed by dihydropteroate synthase: folP.
* 5'-Methylthioadenosine <=> S-Methyl-5-thio-D-ribose 1-phosphate. 5'-Methylthioadenosine + Orthophosphate <=> Adenine + S-Methyl-5-thio-D-ribose 1-phosphate (R01402, EC 2.4.2.28). Catalysed by purine-nucleoside/S-methyl-5'-thioadenosine phosphorylase / adenosine deaminase: pgeF.
* Uroporphyrinogen III <=> Precorrin 2. 2 S-Adenosyl-L-methionine + Uroporphyrinogen III <=> 2 S-Adenosyl-L-homocysteine + Precorrin 2 (R03194, EC 2.1.1.107). Catalysed by uroporphyrin-III C-methyltransferase: cobA (L8T27_001110), cobA (L8T27_022095); uroporphyrinogen III methyltransferase / synthase: cobA.
* 15-cis-Phytoene <=> all-trans-Phytofluene. 15-cis-Phytoene + Acceptor <=> all-trans-Phytofluene + Reduced acceptor (R09692, EC 1.3.99.28, 1.3.99.29, 1.3.99.31). Catalysed by phytoene desaturase: crtI (L8T27_024380).
* all-trans-Phytofluene <=> all-trans-zeta-Carotene. all-trans-Phytofluene + Acceptor <=> all-trans-zeta-Carotene + Reduced acceptor (R04787, EC 1.3.99.28, 1.3.99.29, 1.3.99.31). Catalysed by phytoene desaturase: crtI.
* all-trans-zeta-Carotene <=> all-trans-Neurosporene. all-trans-zeta-Carotene + Reduced acceptor + Oxygen <=> all-trans-Neurosporene + 2 H2O + Acceptor (R04798, EC 1.3.99.26, 1.3.99.28, 1.3.99.31). Catalysed by phytoene desaturase: crtI.
* all-trans-Neurosporene <=> Lycopene. all-trans-Neurosporene + Reduced acceptor + Oxygen <=> Lycopene + Acceptor + 2 H2O (R04800, EC 1.3.99.26, 1.3.99.31). Catalysed by phytoene desaturase: crtI.
* Isochorismate <=> 2-Succinyl-5-enolpyruvyl-6-hydroxy-3-cyclohexene-1-carboxylate. Isochorismate + 2-Oxoglutarate <=> 2-Succinyl-5-enolpyruvyl-6-hydroxy-3-cyclohexene-1-carboxylate + CO2 (R08165, EC 2.2.1.9). Catalysed by 2-succinyl-5-enolpyruvyl-6-hydroxy-3-cyclohexene-1-carboxylate synthase: menD (L8T27_015270).
* 2-Succinyl-5-enolpyruvyl-6-hydroxy-3-cyclohexene-1-carboxylate <=> (1R,6R)-6-Hydroxy-2-succinylcyclohexa-2,4-diene-1-carboxylate. 2-Succinyl-5-enolpyruvyl-6-hydroxy-3-cyclohexene-1-carboxylate <=> (1R,6R)-6-Hydroxy-2-succinylcyclohexa-2,4-diene-1-carboxylate + Pyruvate (R08166, EC 4.2.99.20). Catalysed by 2-succinyl-6-hydroxy-2,4-cyclohexadiene-1-carboxylate synthase: menH (L8T27_015265).
* (1R,6R)-6-Hydroxy-2-succinylcyclohexa-2,4-diene-1-carboxylate <=> 2-Succinylbenzoate. 2-Succinylbenzoate + H2O <=> (1R,6R)-6-Hydroxy-2-succinylcyclohexa-2,4-diene-1-carboxylate (R04031, EC 4.2.1.113). Catalysed by o-succinylbenzoate synthase: menC (L8T27_013925), menC (L8T27_020900).
* 2-Succinylbenzoyl-CoA <=> 1,4-Dihydroxy-2-naphthoyl-CoA. 2-Succinylbenzoyl-CoA <=> 1,4-Dihydroxy-2-naphthoyl-CoA + H2O (R07263, EC 4.1.3.36). Catalysed by naphthoate synthase: menB (L8T27_015260).
* D-Glycerate <=> 2-Phospho-D-glycerate. D-Glycerate + ATP <=> 2-Phospho-D-glycerate + ADP (R08572, EC 2.7.1.165). Catalysed by glycerate 2-kinase: L8T27_022320.
* 2,5-Diamino-6-(5-phospho-D-ribosylamino)pyrimidin-4(3H)-one <=> 5-Amino-6-(5'-phosphoribosylamino)uracil. 2,5-Diamino-6-(5-phospho-D-ribosylamino)pyrimidin-4(3H)-one + H2O <=> 5-Amino-6-(5'-phosphoribosylamino)uracil + Ammonia (R03459, EC 3.5.4.26). Catalysed by diaminohydroxyphosphoribosylaminopyrimidine deaminase / 5-amino-6-(5-phosphoribosylamino)uracil reductase: ribD (L8T27_015590).
* 5-Amino-6-(5'-phosphoribosylamino)uracil <=> 5-Amino-6-(5'-phospho-D-ribitylamino)uracil. 5-Amino-6-(5'-phospho-D-ribitylamino)uracil + NADP+ <=> 5-Amino-6-(5'-phosphoribosylamino)uracil + NADPH + H+ (R03458, EC 1.1.1.193). Catalysed by diaminohydroxyphosphoribosylaminopyrimidine deaminase / 5-amino-6-(5-phosphoribosylamino)uracil reductase: ribD.
* 5-Amino-6-(5'-phospho-D-ribitylamino)uracil <=> 5-Amino-6-(1-D-ribitylamino)uracil. 5-Amino-6-(5'-phospho-D-ribitylamino)uracil + H2O <=> 5-Amino-6-(1-D-ribitylamino)uracil + Orthophosphate (R07280, EC 3.1.3.104). Catalysed by 5-amino-6-(5-phospho-D-ribitylamino)uracil phosphatase: L8T27_004440.
* 5-Amino-6-(1-D-ribitylamino)uracil + L-3,4-Dihydroxybutan-2-one 4-phosphate <=> 6,7-Dimethyl-8-(D-ribityl)lumazine. 5-Amino-6-(1-D-ribitylamino)uracil + L-3,4-Dihydroxybutan-2-one 4-phosphate <=> 6,7-Dimethyl-8-(D-ribityl)lumazine + 2 H2O + Orthophosphate (R04457, EC 2.5.1.78). Catalysed by 6,7-dimethyl-8-ribityllumazine synthase: ribE (L8T27_011740).
* 6,7-Dimethyl-8-(D-ribityl)lumazine <=> Riboflavin. 2 6,7-Dimethyl-8-(D-ribityl)lumazine <=> Riboflavin + 5-Amino-6-(1-D-ribitylamino)uracil (R00066, EC 2.5.1.9). Catalysed by riboflavin synthase: ribE (L8T27_011750).
* beta-D-Glucuronoside <=> D-Glucuronate. H2O + beta-D-Glucuronoside <=> D-Glucuronate + Alcohol (R01478, EC 3.2.1.31). Catalysed by beta-glucuronidase: L8T27_019425.
* D-Xylulose <=> D-Xylulose 5-phosphate. ATP + D-Xylulose <=> ADP + D-Xylulose 5-phosphate (R01639, EC 2.7.1.17). Catalysed by xylulokinase: xylB (L8T27_005720).
* N-Succinyl-LL-2,6-diaminoheptanedioate <=> LL-2,6-Diaminoheptanedioate. N-Succinyl-LL-2,6-diaminoheptanedioate + H2O <=> Succinate + LL-2,6-Diaminoheptanedioate (R02734, EC 3.5.1.18). Catalysed by succinyl-diaminopimelate desuccinylase: pepV (L8T27_015085).
* (GlcA)2 (GlcNAc)1 (S)1 <=> (GlcA)1 (GlcNAc)1 (S)1. G13040 + H2O <=> G09660 + D-Glucuronate (R07818, EC 3.2.1.31). Catalysed by beta-glucuronidase: L8T27_019425.
* Coproporphyrin III <=> Fe-coproporphyrin III. Fe-coproporphyrin III + 2 H+ <=> Coproporphyrin III + Fe2+ (R11329, EC 4.99.1.9). Catalysed by protoporphyrin/coproporphyrin ferrochelatase: hemH.
* D-Fructose 6-phosphate <=> D-Mannose 6-phosphate. D-Mannose 6-phosphate <=> D-Fructose 6-phosphate (R00772, EC 5.3.1.8). Catalysed by mannose-6-phosphate isomerase: manA (L8T27_010325).
* Oxaloacetate <=> L-Aspartate. L-Aspartate + 2-Oxoglutarate <=> Oxaloacetate + L-Glutamate (R00355, EC 2.6.1.1). Catalysed by aspartate aminotransferase: L8T27_012345.
* Indoleglycerol phosphate <=> Indole. Indoleglycerol phosphate <=> Indole + D-Glyceraldehyde 3-phosphate (R02340, EC 4.2.1.20). Catalysed by tryptophan synthase alpha chain: trpA.
* Acetyl phosphate <=> Acetyl-CoA. Acetyl-CoA + Orthophosphate <=> CoA + Acetyl phosphate (R00230, EC 2.3.1.8). Catalysed by phosphate acetyltransferase: pta (L8T27_018425).
* 2-Oxo-3-hydroxy-4-phosphobutanoate <=> O-Phospho-4-hydroxy-L-threonine. O-Phospho-4-hydroxy-L-threonine + 2-Oxoglutarate <=> 2-Oxo-3-hydroxy-4-phosphobutanoate + L-Glutamate (R05085, EC 2.6.1.52). Catalysed by phosphoserine aminotransferase: serC (L8T27_003790).
* 2-Dehydro-3-deoxy-D-gluconate <=> 2-Dehydro-3-deoxy-6-phospho-D-gluconate. ATP + 2-Dehydro-3-deoxy-D-gluconate <=> ADP + 2-Dehydro-3-deoxy-6-phospho-D-gluconate (R01541, EC 2.7.1.45). Catalysed by 2-dehydro-3-deoxygluconokinase: L8T27_002220, L8T27_025520.
* Adenosine <=> Inosine. Adenosine + H2O <=> Inosine + Ammonia (R01560, EC 3.5.4.4). Catalysed by purine-nucleoside/S-methyl-5'-thioadenosine phosphorylase / adenosine deaminase: pgeF.
* Inosine <=> Hypoxanthine. Inosine + Orthophosphate <=> Hypoxanthine + alpha-D-Ribose 1-phosphate (R01863, EC 2.4.2.1). Catalysed by purine-nucleoside phosphorylase: L8T27_012810; purine-nucleoside phosphorylase: deoD; purine-nucleoside/S-methyl-5'-thioadenosine phosphorylase / adenosine deaminase: pgeF.
* Hypoxanthine <=> Xanthine. Hypoxanthine + NAD+ + H2O <=> Xanthine + NADH + H+ (R01768, EC 1.17.1.4). Catalysed by xanthine dehydrogenase iron-sulfur-binding subunit: L8T27_009405.
* Thiamin monophosphate <=> Thiamine. Thiamin monophosphate + H2O <=> Thiamine + Orthophosphate (R02135, EC 3.1.3.100). Catalysed by ribosome biogenesis GTPase / thiamine phosphate phosphatase: rsgA (L8T27_006880), rsgA (L8T27_011930).
* Uracil <=> 5,6-Dihydrouracil. 5,6-Dihydrouracil + NAD+ <=> Uracil + NADH + H+ (R00977, EC 1.3.1.1). Catalysed by dihydropyrimidine dehydrogenase (NAD+) subunit PreA: preA (L8T27_017175).
* 5,6-Dihydrouracil <=> 3-Ureidopropionate. 5,6-Dihydrouracil + H2O <=> 3-Ureidopropionate (R02269, EC 3.5.2.2). Catalysed by dihydropyrimidinase: hydA (L8T27_017170).
* Thymine <=> (R)-5,6-Dihydrothymine. (R)-5,6-Dihydrothymine + NAD+ <=> Thymine + NADH + H+ (R11026, EC 1.3.1.1). Catalysed by dihydropyrimidine dehydrogenase (NAD+) subunit PreA: preA.
* (R)-5,6-Dihydrothymine <=> (R)-3-Ureidoisobutyrate. (R)-5,6-Dihydrothymine + H2O <=> (R)-3-Ureidoisobutyrate (R03055, EC 3.5.2.2). Catalysed by dihydropyrimidinase: hydA.
* (S)-Dihydroorotate <=> Orotate. (S)-Dihydroorotate + NAD+ <=> Orotate + H+ + NADH (R01869, EC 1.3.1.14). Catalysed by dihydroorotate dehydrogenase electron transfer subunit: L8T27_006790.
* Orotate + 5-Phospho-alpha-D-ribose 1-diphosphate <=> Orotidine 5'-phosphate. Orotidine 5'-phosphate + Diphosphate <=> Orotate + 5-Phospho-alpha-D-ribose 1-diphosphate (R01870, EC 2.4.2.10). Catalysed by orotate phosphoribosyltransferase: pyrE (L8T27_006805).
* Orotidine 5'-phosphate <=> UMP. Orotidine 5'-phosphate <=> UMP + CO2 (R00965, EC 4.1.1.23). Catalysed by orotidine-5'-phosphate decarboxylase: pyrF (L8T27_006800).
* 5-Hydroxyisourate <=> 5-Hydroxy-2-oxo-4-ureido-2,5-dihydro-1H-imidazole-5-carboxylate. 5-Hydroxyisourate + H2O <=> 5-Hydroxy-2-oxo-4-ureido-2,5-dihydro-1H-imidazole-5-carboxylate (R06601, EC 3.5.2.17). Catalysed by 5-hydroxyisourate hydrolase: uraH (L8T27_009415).
* 5-Hydroxy-2-oxo-4-ureido-2,5-dihydro-1H-imidazole-5-carboxylate <=> (S)-Allantoin. 5-Hydroxy-2-oxo-4-ureido-2,5-dihydro-1H-imidazole-5-carboxylate <=> (S)-Allantoin + CO2 (R06604, EC 4.1.1.97). Catalysed by 2-oxo-4-hydroxy-4-carboxy-5-ureidoimidazoline decarboxylase: uraD (L8T27_009410).
* L-Threonine <=> 2-Oxobutanoate. L-Threonine <=> 2-Oxobutanoate + Ammonia (R00996, EC 4.3.1.19). Catalysed by threonine dehydratase: ilvA (L8T27_011965).
* 7,8-Dihydroneopterin 3'-triphosphate <=> 6-Pyruvoyltetrahydropterin. 7,8-Dihydroneopterin 3'-triphosphate <=> 6-Pyruvoyltetrahydropterin + Triphosphate (R04286, EC 4.2.3.12). Catalysed by 6-pyruvoyltetrahydropterin/6-carboxytetrahydropterin synthase: queD.
* dTMP <=> dTDP. ATP + dTMP <=> ADP + dTDP (R02094, EC 2.7.4.9). Catalysed by dTMP kinase: tmk (L8T27_000190).
* dTDP <=> dTTP. ATP + dTDP <=> ADP + dTTP (R02093, EC 2.7.4.6). Catalysed by nucleoside-diphosphate kinase: ndk.
* (2R)-3-Sulfolactate <=> 3-Sulfopyruvate. (2R)-3-Sulfolactate + NAD+ <=> 3-Sulfopyruvate + NADH + H+ (R07136, EC 1.1.1.37). Catalysed by malate dehydrogenase: mdh.
* D-Glucuronate <=> D-Fructuronate (R01482, EC 5.3.1.12). Catalysed by glucuronate isomerase: uxaC (L8T27_011140), uxaC (L8T27_023110).
* L-Tyrosine <=> 3-(4-Hydroxyphenyl)pyruvate. L-Tyrosine + 2-Oxoglutarate <=> 3-(4-Hydroxyphenyl)pyruvate + L-Glutamate (R00734, EC 2.6.1.1, 2.6.1.9). Catalysed by aspartate aminotransferase: L8T27_012345; histidinol-phosphate aminotransferase: hisC.
* 3-Oxopropanoate <=> Acetyl-CoA. 3-Oxopropanoate + CoA + NAD+ <=> Acetyl-CoA + CO2 + NADH + H+ (R00705, EC 1.2.1.18, 1.2.1.27). Catalysed by malonate-semialdehyde dehydrogenase (acetylating) / methylmalonate-semialdehyde dehydrogenase: iolA (L8T27_005150).
* 3-Oxopropanoate <=> Acetyl-CoA. 3-Oxopropanoate + CoA + NADP+ <=> Acetyl-CoA + CO2 + NADPH + H+ (R00706, EC 1.2.1.18). Catalysed by malonate-semialdehyde dehydrogenase (acetylating) / methylmalonate-semialdehyde dehydrogenase: iolA.
* L-Ribulose 5-phosphate <=> D-Xylulose 5-phosphate (R05850, EC 5.1.3.4). Catalysed by L-ribulose-5-phosphate 4-epimerase: araD (L8T27_005115).
* D-Galacturonate <=> D-Tagaturonate (R01983, EC 5.3.1.12). Catalysed by glucuronate isomerase: uxaC.
* GTP <=> (8S)-3',8-Cyclo-7,8-dihydroguanosine 5'-triphosphate. GTP + S-Adenosyl-L-methionine + Reduced acceptor <=> (8S)-3',8-Cyclo-7,8-dihydroguanosine 5'-triphosphate + 5'-Deoxyadenosine + L-Methionine + Acceptor (R09394, EC 4.1.99.22). Catalysed by GTP 3',8-cyclase: moaA (L8T27_004455), moaA (L8T27_020735).
* (8S)-3',8-Cyclo-7,8-dihydroguanosine 5'-triphosphate <=> Precursor Z. (8S)-3',8-Cyclo-7,8-dihydroguanosine 5'-triphosphate + H2O <=> Precursor Z + Diphosphate (R11372, EC 4.6.1.17). Catalysed by cyclic pyranopterin monophosphate synthase: moaC (L8T27_001780).
* (Z)-3-Ureidoacrylate peracid <=> (Z)-3-Peroxyaminoacrylate. (Z)-3-Ureidoacrylate peracid + H2O <=> (Z)-3-Peroxyaminoacrylate + Carbamate (R09947, EC 3.5.1.110). Catalysed by ureidoacrylate peracid hydrolase: L8T27_017055.
* Sarcosine <=> Glycine. Sarcosine + H2O + Oxygen <=> Glycine + Formaldehyde + Hydrogen peroxide (R00610, EC 1.5.3.1). Catalysed by sarcosine oxidase: solA (L8T27_010040).
* L-Serine <=> Pyruvate. L-Serine <=> Pyruvate + Ammonia (R00220, EC 4.3.1.17, 4.3.1.19). Catalysed by L-serine dehydratase: sdaAB (L8T27_006910), sdaAA (L8T27_006915); threonine dehydratase: ilvA.
* dTDP-glucose <=> dTDP-4-oxo-6-deoxy-D-glucose. dTDP-glucose <=> dTDP-4-oxo-6-deoxy-D-glucose + H2O (R06513, EC 4.2.1.46). Catalysed by dTDP-glucose 4,6-dehydratase: rfbB (L8T27_018880).
* [Lipoyl-carrier protein E2]-N6-octanoyl-L-lysine <=> Enzyme N6-(dihydrolipoyl)lysine. [Lipoyl-carrier protein E2]-N6-octanoyl-L-lysine + [Fe-S] cluster scaffold protein carrying a [4Fe-4S]2+ cluster + 2 S-Adenosyl-L-methionine + 2 Reduced [2Fe-2S] ferredoxin + 8 H+ <=> Enzyme N6-(dihydrolipoyl)lysine + [Fe-S] cluster scaffold protein + 2 Hydrogen sulfide + 4 Fe2+ + 2 L-Methionine + 2 5'-Deoxyadenosine + 2 Oxidized [2Fe-2S] ferredoxin (R12423, EC 2.8.1.8). Catalysed by lipoyl synthase: lipA.
* (S)-1-Pyrroline-5-carboxylate <=> L-Proline. L-Proline + NAD+ <=> (S)-1-Pyrroline-5-carboxylate + NADH + H+ (R01248, EC 1.5.1.2). Catalysed by pyrroline-5-carboxylate reductase: proC.
* 1,6-Anhydro-N-acetyl-beta-muramate <=> N-Acetylmuramic acid 6-phosphate. ATP + 1,6-Anhydro-N-acetyl-beta-muramate + H2O <=> ADP + N-Acetylmuramic acid 6-phosphate (R12755, EC 2.7.1.170). Catalysed by anhydro-N-acetylmuramic acid kinase: anmK (L8T27_023300).
* 3-Phosphonooxypyruvate <=> O-Phospho-L-serine. O-Phospho-L-serine + 2-Oxoglutarate <=> 3-Phosphonooxypyruvate + L-Glutamate (R04173, EC 2.6.1.52). Catalysed by phosphoserine aminotransferase: serC.
* CDP-diacylglycerol <=> Phosphatidylserine. CDP-diacylglycerol + L-Serine <=> CMP + Phosphatidylserine (R01800, EC 2.7.8.8). Catalysed by CDP-diacylglycerol---serine O-phosphatidyltransferase: pssA (L8T27_013740), pssA (L8T27_021620).
* L-Arogenate <=> L-Phenylalanine. L-Arogenate <=> L-Phenylalanine + H2O + CO2 (R00691, EC 4.2.1.51). Catalysed by prephenate dehydratase: pheA.
* L-Glutamate 5-semialdehyde <=> L-Glutamate. L-Glutamate 5-semialdehyde + NADP+ + H2O <=> L-Glutamate + NADPH + H+ (R13148, EC 1.2.1.88). Catalysed by 1-pyrroline-5-carboxylate dehydrogenase: pruA (L8T27_005380).
* Nitrate <=> Nitrite. Nitrate + Hydroquinone <=> Nitrite + Quinone + H2O (R09497, EC 1.7.5.1). Catalysed by nitrate reductase / nitrite oxidoreductase, beta subunit: narH; nitrate reductase gamma subunit: narI.
* Starch <=> D-Glucose 1-phosphate. Starch + Orthophosphate <=> Amylose + D-Glucose 1-phosphate (R02111, EC 2.4.1.1). Catalysed by glycogen phosphorylase: L8T27_015285; pullulanase: pulA (L8T27_015060).
* UDP-N-acetyl-alpha-D-glucosamine <=> UDP-N-acetyl-D-mannosamine (R00420, EC 5.1.3.14). Catalysed by UDP-N-acetylglucosamine 2-epimerase (non-hydrolysing): wecB (L8T27_009555).
* Hexadecanoic acid <=> Palmitoyl-CoA. ATP + Hexadecanoic acid + CoA <=> AMP + Palmitoyl-CoA + Diphosphate (R01280, EC 6.2.1.3). Catalysed by long-chain-fatty-acid---CoA ligase: L8T27_014555.
* D-Ribose 5-phosphate + D-Glyceraldehyde 3-phosphate + L-Glutamine <=> Pyridoxal phosphate. D-Ribose 5-phosphate + D-Glyceraldehyde 3-phosphate + L-Glutamine <=> Pyridoxal phosphate + L-Glutamate + 3 H2O + Orthophosphate (R10089, EC 4.3.3.6). Catalysed by pyridoxal 5'-phosphate synthase pdxS subunit: pdxS (L8T27_025170); pyridoxal 5'-phosphate synthase pdxT subunit: pdxT (L8T27_000085).
* 2-Oxoadipate <=> Glutaryl-CoA. 2-Oxoadipate + CoA + NAD+ <=> Glutaryl-CoA + CO2 + NADH + H+ (R01933, EC 1.2.1.-). Catalysed by dihydrolipoyl dehydrogenase: lpdA; 2-oxoglutarate dehydrogenase E2 component (dihydrolipoamide succinyltransferase): odhB.
* Malonyl-[acyl-carrier protein] + Hexadecanoyl-[acp] <=> 3-Oxostearoyl-[acp]. Hexadecanoyl-[acp] + Malonyl-[acyl-carrier protein] <=> 3-Oxostearoyl-[acp] + Acyl-carrier protein + CO2 (R07762, EC 2.3.1.179). Catalysed by 3-oxoacyl-[acyl-carrier-protein] synthase II: fabF.
* 3-Oxostearoyl-[acp] <=> (3R)-3-Hydroxyoctadecanoyl-[acyl-carrier protein]. 3-Oxostearoyl-[acp] + NADPH + H+ <=> (3R)-3-Hydroxyoctadecanoyl-[acyl-carrier protein] + NADP+ (R07763, EC 1.1.1.100). Catalysed by 3-oxoacyl-[acyl-carrier protein] reductase: L8T27_021730.
* (3R)-3-Hydroxyoctadecanoyl-[acyl-carrier protein] <=> (2E)-Octadecenoyl-[acp]. (3R)-3-Hydroxyoctadecanoyl-[acyl-carrier protein] <=> (2E)-Octadecenoyl-[acp] + H2O (R07764, EC 2.3.1.-, 4.2.1.-). Catalysed by 3-hydroxyacyl-[acyl-carrier-protein] dehydratase: fabZ.
* (2E)-Octadecenoyl-[acp] <=> Octadecanoyl-[acyl-carrier protein]. (2E)-Octadecenoyl-[acp] + NADH + H+ <=> Octadecanoyl-[acyl-carrier protein] + NAD+ (R07765, EC 1.3.1.9). Catalysed by enoyl-[acyl-carrier protein] reductase I: fabI; enoyl-[acyl-carrier protein] reductase II: L8T27_024690.
* Retinol <=> Retinal. Retinol + NAD+ <=> Retinal + NADH + H+ (R02124, EC 1.1.1.1). Catalysed by alcohol dehydrogenase, propanol-preferring: adhP (L8T27_019210).
* CoA <=> Acyl-carrier protein. CoA + Apo-[acyl-carrier protein] <=> Adenosine 3',5'-bisphosphate + Acyl-carrier protein (R01625, EC 2.7.8.7). Catalysed by holo-[acyl-carrier protein] synthase: acpS (L8T27_001600).
* Propanoyl-CoA <=> Propanoyl phosphate. Propanoyl-CoA + Orthophosphate <=> Propanoyl phosphate + CoA (R00921, EC 2.3.1.8). Catalysed by phosphate acetyltransferase: pta.
* L-Glutamate <=> L-Glutamine. L-Glutamine + H2O <=> L-Glutamate + Ammonia (R00256, EC 3.5.1.2). Catalysed by glutaminase: glsA (L8T27_009735); phosphoribosylformylglycinamidine synthase subunit PurQ / glutaminase: purQ.
* 2-Oxoglutaramate <=> 2-Oxoglutarate. 2-Oxoglutaramate + H2O <=> 2-Oxoglutarate + Ammonia (R00269, EC 3.5.1.3). Catalysed by omega-amidase: L8T27_006190.
* L-Glutamate <=> D-Glutamate (R00260, EC 5.1.1.3). Catalysed by glutamate racemase: racE (L8T27_014470).
* 2-Oxoglutarate <=> L-Glutamate. 2 L-Glutamate + NADP+ <=> L-Glutamine + 2-Oxoglutarate + NADPH + H+ (R00114, EC 1.4.1.13). Catalysed by glutamate synthase (NADPH) large chain: gltB.
* L-Glutamate <=> (S)-1-Pyrroline-5-carboxylate. (S)-1-Pyrroline-5-carboxylate + NAD+ + 2 H2O <=> L-Glutamate + NADH + H+ (R00707, EC 1.2.1.88). Catalysed by 1-pyrroline-5-carboxylate dehydrogenase: pruA.
* (4R)-4-Hydroxy-2-oxoglutarate <=> L-erythro-4-Hydroxyglutamate. L-erythro-4-Hydroxyglutamate + 2-Oxoglutarate <=> (4R)-4-Hydroxy-2-oxoglutarate + L-Glutamate (R05052, EC 2.6.1.1). Catalysed by aspartate aminotransferase: L8T27_012345.
* L-erythro-4-Hydroxyglutamate <=> L-1-Pyrroline-3-hydroxy-5-carboxylate. L-1-Pyrroline-3-hydroxy-5-carboxylate + NAD+ + 2 H2O <=> L-erythro-4-Hydroxyglutamate + NADH + H+ (R04444, EC 1.2.1.88). Catalysed by 1-pyrroline-5-carboxylate dehydrogenase: pruA.
* L-erythro-4-Hydroxyglutamate <=> L-1-Pyrroline-3-hydroxy-5-carboxylate. L-1-Pyrroline-3-hydroxy-5-carboxylate + NADP+ + 2 H2O <=> L-erythro-4-Hydroxyglutamate + NADPH + H+ (R04445, EC 1.2.1.88). Catalysed by 1-pyrroline-5-carboxylate dehydrogenase: pruA.
* L-erythro-4-Hydroxyglutamate <=> L-4-Hydroxyglutamate semialdehyde. L-erythro-4-Hydroxyglutamate + NADH + H+ <=> L-4-Hydroxyglutamate semialdehyde + NAD+ + H2O (R05051, EC 1.2.1.88). Catalysed by 1-pyrroline-5-carboxylate dehydrogenase: pruA.
* (4R)-4-Hydroxy-2-oxoglutarate <=> L-erythro-4-Hydroxyglutamate. D-Aspartate + (4R)-4-Hydroxy-2-oxoglutarate <=> Oxaloacetate + L-erythro-4-Hydroxyglutamate (R05053, EC 2.6.1.21). Catalysed by D-alanine transaminase: dat (L8T27_015080).
* Pyridoxine <=> Pyridoxine phosphate. ATP + Pyridoxine <=> ADP + Pyridoxine phosphate (R01909, EC 2.7.1.35). Catalysed by pyridoxine kinase: pdxK (L8T27_018480).
* Pyruvate <=> Acetyl-CoA. Pyruvate + CoA + NAD+ <=> Acetyl-CoA + CO2 + NADH + H+ (R00209, EC 1.2.1.104). Catalysed by pyruvate dehydrogenase E1 component subunit alpha: pdhA (L8T27_006415); pyruvate dehydrogenase E1 component subunit beta: L8T27_006420; dihydrolipoyl dehydrogenase: lpdA.
* Pyruvate <=> Acetyl-CoA. Acetyl-CoA + Formate <=> CoA + Pyruvate (R00212, EC 2.3.1.54). Catalysed by formate C-acetyltransferase: pflB (L8T27_009255).
* Pyruvate <=> L-Cysteine. L-Cysteine + H2O <=> Hydrogen sulfide + Pyruvate + Ammonia (R00782, EC 4.4.1.13). Catalysed by cysteine-S-conjugate beta-lyase: metC.
* L-Cystine <=> Thiocysteine. L-Cystine + H2O <=> Pyruvate + Ammonia + Thiocysteine (R02408, EC 4.4.1.13). Catalysed by cysteine-S-conjugate beta-lyase: metC.
* L-Cysteate <=> 3-Sulfopyruvate. L-Cysteate + 2-Oxoglutarate <=> 3-Sulfopyruvate + L-Glutamate (R02433, EC 2.6.1.1). Catalysed by aspartate aminotransferase: L8T27_012345.
* Pyruvate <=> D-Alanine. D-Alanine + 2-Oxoglutarate <=> Pyruvate + D-Glutamate (R01148, EC 2.6.1.21). Catalysed by D-alanine transaminase: dat.
* D-Alanine <=> O-D-Alanyl-poly(ribitol phosphate). ATP + D-Alanine + Poly(ribitol phosphate) <=> AMP + Diphosphate + O-D-Alanyl-poly(ribitol phosphate) (R02718, EC 6.1.1.13). Catalysed by D-alanine--poly(phosphoribitol) ligase subunit 1: dltA (L8T27_024570); D-alanine--poly(phosphoribitol) ligase subunit 2: dltC (L8T27_024580).
* Pyruvate <=> D-Alanine. D-Amino acid + Pyruvate <=> 2-Oxo acid + D-Alanine (R01344, EC 2.6.1.21). Catalysed by D-alanine transaminase: dat.
* 3-Sulfinylpyruvate <=> 3-Sulfino-L-alanine. 3-Sulfino-L-alanine + 2-Oxoglutarate <=> 3-Sulfinylpyruvate + L-Glutamate (R02619, EC 2.6.1.1). Catalysed by aspartate aminotransferase: L8T27_012345.
* Mercaptopyruvate <=> L-Cysteine. L-Cysteine + 2-Oxoglutarate <=> Mercaptopyruvate + Glutamate (R00896, EC 2.6.1.1). Catalysed by aspartate aminotransferase: L8T27_012345.
* Phosphoenolpyruvate <=> Pyruvate. Nucleoside triphosphate + Pyruvate <=> NDP + Phosphoenolpyruvate (R02320, EC 2.7.1.40). Catalysed by pyruvate kinase: pyk.
* Oxaloacetate <=> L-Aspartate. L-Aspartate + H2O + Oxygen <=> Oxaloacetate + Ammonia + Hydrogen peroxide (R00357, EC 1.4.3.16). Catalysed by L-aspartate oxidase: nadB.
* 2-Oxoglutarate <=> Succinyl-CoA. 2-Oxoglutarate + CoA + NAD+ <=> Succinyl-CoA + CO2 + NADH + H+ (R08549, EC 1.2.1.105). Catalysed by dihydrolipoyl dehydrogenase: lpdA; 2-oxoglutarate dehydrogenase E2 component (dihydrolipoamide succinyltransferase): odhB.
* D-Glutamate <=> D-Glutamine. D-Glutamine + H2O <=> D-Glutamate + Ammonia (R01579, EC 3.5.1.2). Catalysed by glutaminase: glsA; phosphoribosylformylglycinamidine synthase subunit PurQ / glutaminase: purQ.
* (S)-Methylmalonate semialdehyde <=> Propanoyl-CoA. (S)-Methylmalonate semialdehyde + CoA + NAD+ <=> Propanoyl-CoA + CO2 + NADH + H+ (R00935, EC 1.2.1.27). Catalysed by malonate-semialdehyde dehydrogenase (acetylating) / methylmalonate-semialdehyde dehydrogenase: iolA.
* D-Phenylalanine <=> Phenylpyruvate. D-Phenylalanine + 2-Oxoglutarate <=> Phenylpyruvate + D-Glutamate (R01582, EC 2.6.1.21). Catalysed by D-alanine transaminase: dat.
* 4-Hydroxyphenylacetate <=> 3,4-Dihydroxyphenylacetate. 4-Hydroxyphenylacetate + Oxygen + NADH + H+ <=> 3,4-Dihydroxyphenylacetate + NAD+ + H2O (R02698, EC 1.14.14.9). Catalysed by 4-hydroxyphenylacetate 3-monooxygenase: hpaB (L8T27_011560); FAD reductase [NAD(P)H]: L8T27_005470.
* Mandelonitrile <=> Prunasin. Prunasin + H2O <=> Mandelonitrile + D-Glucose (R02558, EC 3.2.1.21). Catalysed by beta-glucosidase: bglX (L8T27_010275), L8T27_019540.
* Prunasin <=> Amygdalin. Prunasin + D-Glucose <=> Amygdalin + H2O (R02985, EC 3.2.1.21). Catalysed by beta-glucosidase: bglX, L8T27_019540.
* Quercetin <=> Isoquercitrin. Isoquercitrin + H2O <=> Quercetin + beta-D-Glucose (R13065, EC 3.2.1.21). Catalysed by beta-glucosidase: bglX, L8T27_019540.
* Itaconate <=> Itaconyl-CoA. ATP + Itaconate + CoA <=> ADP + Orthophosphate + Itaconyl-CoA (R02404, EC 6.2.1.5). Catalysed by succinyl-CoA synthetase alpha subunit: sucD; succinyl-CoA synthetase beta subunit: sucC.
* Glycerone phosphate <=> Methylglyoxal. Glycerone phosphate <=> Methylglyoxal + Orthophosphate (R01016, EC 4.2.3.3). Catalysed by methylglyoxal synthase: mgsA (L8T27_012395).
* Glycerone phosphate <=> 2-Deoxy-5-keto-D-gluconic acid 6-phosphate. 2-Deoxy-5-keto-D-gluconic acid 6-phosphate <=> 3-Oxopropanoate + Glycerone phosphate (R05378, EC 4.1.2.29). Catalysed by 6-phospho-5-dehydro-2-deoxy-D-gluconate aldolase: fba (L8T27_005195).
* 2-Deoxy-5-keto-D-gluconic acid 6-phosphate <=> 2-Deoxy-5-keto-D-gluconic acid. 2-Deoxy-5-keto-D-gluconic acid + ATP <=> 2-Deoxy-5-keto-D-gluconic acid 6-phosphate + ADP (R05661, EC 2.7.1.92). Catalysed by 5-dehydro-2-deoxygluconokinase: iolC (L8T27_005160).
* D-Ribulose 5-phosphate <=> D-Ribulose. ATP + D-Ribulose <=> ADP + D-Ribulose 5-phosphate (R01526, EC 2.7.1.16). Catalysed by L-ribulokinase: araB (L8T27_005110).
* GTP <=> Guanosine 3'-diphosphate 5'-triphosphate. ATP + GTP <=> AMP + Guanosine 3'-diphosphate 5'-triphosphate (R00429, EC 2.7.6.5). Catalysed by GTP diphosphokinase / guanosine-3',5'-bis(diphosphate) 3'-diphosphatase: L8T27_013990.
* Guanosine 3',5'-bis(diphosphate) <=> GDP. Guanosine 3',5'-bis(diphosphate) + H2O <=> GDP + Diphosphate (R00336, EC 3.1.7.2). Catalysed by GTP diphosphokinase / guanosine-3',5'-bis(diphosphate) 3'-diphosphatase: L8T27_013990.
* GDP <=> GTP. GTP + Pyruvate <=> GDP + Phosphoenolpyruvate (R00430, EC 2.7.1.40). Catalysed by pyruvate kinase: pyk.
* Guanine <=> GMP. GMP + Diphosphate <=> Guanine + 5-Phospho-alpha-D-ribose 1-diphosphate (R01229, EC 2.4.2.8). Catalysed by hypoxanthine phosphoribosyltransferase: hpt (L8T27_000405).
* Xanthine <=> Xanthosine 5'-phosphate. Xanthosine 5'-phosphate + Diphosphate <=> Xanthine + 5-Phospho-alpha-D-ribose 1-diphosphate (R02142, EC 2.4.2.8). Catalysed by hypoxanthine phosphoribosyltransferase: hpt.
* Xanthosine <=> Xanthine. Xanthosine + Orthophosphate <=> Xanthine + alpha-D-Ribose 1-phosphate (R02297, EC 2.4.2.1). Catalysed by purine-nucleoside phosphorylase: L8T27_012810; purine-nucleoside phosphorylase: deoD.
* Deoxyguanosine <=> Guanine. Deoxyguanosine + Orthophosphate <=> Guanine + 2-Deoxy-D-ribose 1-phosphate (R01969, EC 2.4.2.1). Catalysed by purine-nucleoside phosphorylase: L8T27_012810; purine-nucleoside phosphorylase: deoD.
* Tetrahydrofolate <=> 10-Formyltetrahydrofolate. L-Methionyl-tRNA + 10-Formyltetrahydrofolate <=> Tetrahydrofolate + N-Formylmethionyl-tRNA (R03940, EC 2.1.2.9). Catalysed by methionyl-tRNA formyltransferase: fmt (L8T27_006855).
* Tetrahydrofolate <=> 5,10-Methenyltetrahydrofolate. 5'-Phosphoribosylglycinamide + 5,10-Methenyltetrahydrofolate + H2O <=> 5'-Phosphoribosyl-N-formylglycinamide + Tetrahydrofolate (R04326, EC 2.1.2.2). Catalysed by phosphoribosylglycinamide formyltransferase 1: purN.
* Adenosine <=> Adenine. Adenosine + Orthophosphate <=> Adenine + alpha-D-Ribose 1-phosphate (R01561, EC 2.4.2.1). Catalysed by purine-nucleoside phosphorylase: L8T27_012810; purine-nucleoside phosphorylase: deoD; purine-nucleoside/S-methyl-5'-thioadenosine phosphorylase / adenosine deaminase: pgeF.
* dATP <=> dADP. dATP + Pyruvate <=> dADP + Phosphoenolpyruvate (R01138, EC 2.7.1.40). Catalysed by pyruvate kinase: pyk.
* dADP <=> dAMP. ATP + dAMP <=> ADP + dADP (R01547, EC 2.7.4.3). Catalysed by adenylate kinase: L8T27_000810.
* Deoxyadenosine <=> Adenine. Deoxyadenosine + Orthophosphate <=> Adenine + 2-Deoxy-D-ribose 1-phosphate (R02557, EC 2.4.2.1). Catalysed by purine-nucleoside phosphorylase: L8T27_012810; purine-nucleoside phosphorylase: deoD.
* Methanesulfonic acid <=> Sulfite. Methanesulfonic acid + Reduced FMN + Oxygen <=> FMN + Sulfite + H2O + Formaldehyde (R10206, EC 1.14.14.34, 1.14.14.5). Catalysed by FMN reductase: ssuE (L8T27_023815).
